MetaCyc:pentose phosphate pathway (oxidative branch) I in Arabidopsis thaliana
Subsystem of Model Exported from COBRA Toolbox (emilpaulitz/PCM), a genome-scale metabolic model of Arabidopsis thaliana. It holds 3 reactions and 7 genes.

- NADP+ + D-Glucose 6-phosphate => NADPH + 3 H+, proton + Glucono-delta-lactone-6-phosphate in the chloroplast. D-glucose-6-phosphate:NADP+ 1-oxidoreductase (EC 1.1.1.49), encoded by HYC85_010734 or HYC85_014476 or HYC85_021128 or lcl_JACBKZ010000004.1_prot_KAF5952790.1_1670 or lcl_JACBKZ010000010.1_prot_KAF5939961.1_179.
- NAD+ + 6-Phospho-D-gluconate <=> NADH + CO2, carbon dioxide + Ribulose 5-phosphate in the chloroplast. 6PG dehydrogenase (EC 1.1.1.44), encoded by lcl_JACBKZ010000006.1_prot_KAF5947204.1_48 or lcl_JACBKZ010000011.1_prot_KAF5938550.1_242.
- NADP+ + 6-Phospho-D-gluconate <=> NADPH + CO2, carbon dioxide + Ribulose 5-phosphate in the chloroplast. 6PG dehydrogenase (EC 1.1.1.44), encoded by lcl_JACBKZ010000006.1_prot_KAF5947204.1_48 or lcl_JACBKZ010000011.1_prot_KAF5938550.1_242.

Genes: HYC85_010734, HYC85_014476, HYC85_021128, lcl_JACBKZ010000004.1_prot_KAF5952790.1_1670, lcl_JACBKZ010000010.1_prot_KAF5939961.1_179, lcl_JACBKZ010000006.1_prot_KAF5947204.1_48, lcl_JACBKZ010000011.1_prot_KAF5938550.1_242